One subsystem of Leptolyngbya_sp.O-77 (paromita98/RECONSTRUCTION-OF-GENOME-SCALE-METABOLIC-MODEL), a genome-scale metabolic model of an organism or community that the file does not name: 57 reactions and 6 genes.

1. Dodecanoyl-[acyl-carrier protein]:malonyl-CoA C-acyltransferase(decarboxylating, oxoacyl- and enoyl-reducing), EC 1.3.1.9
   H+ + NADH + (2E)-Dodecenoyl-[acp] → NAD + Dodecanoyl-ACP  (cytosol)
   Genes: NZ_AP017367_1_1185287_1186063 or NZ_AP017367_1_648663_650432

2. dodecanoyl-[acyl-carrier-protein]:malonyl-[acyl-carrier-protein] C-acyltransferase (decarboxylating), EC 2.3.1.179, 2.3.1.41
   H+ + Dodecanoyl-ACP + Malonyl-acyl-carrierprotein- → CO2 + 3-oxotetradecanoyl-acp + ACP  (cytosol)
   Genes: NZ_AP017367_1_3902520_3903743 or NZ_AP017367_1_648663_650432 or NZ_AP017367_1_808403_807441

3. (3R)-3-Hydroxytetradecanoyl-[acyl-carrier-protein]:NADP+ oxidoreductase, EC 1.1.1.100
   NADP + HMA ⇌ H+ + NADPH + 3-oxotetradecanoyl-acp  (cytosol)
   Genes: NZ_AP017367_1_3282122_3281394 or NZ_AP017367_1_648663_650432

4. (3R)-3-Hydroxybutanoyl-[acyl-carrier-protein] hydro-lyase, EC 4.2.1.59, 4.2.1.58, 4.2.1.60, 4.2.1.61
   (R)-3-Hydroxybutanoyl-[acyl-carrier protein] → H2O + But-2-enoyl-[acyl-carrier protein]  (cytosol)
   Genes: NZ_AP017367_1_259765_259325

5. Butyryl-[acyl-carrier protein]:malonyl-CoA C-acyltransferase(decarboxylating, oxoacyl- and enoyl-reducing), EC 1.3.1.9
   H+ + NADH + But-2-enoyl-[acyl-carrier protein] → NAD + Butyryl-ACP  (cytosol)
   Genes: NZ_AP017367_1_1185287_1186063 or NZ_AP017367_1_648663_650432

6. butyryl-[acyl-carrier protein]:malonyl-[acyl-carrier-protein] C-acyltransferase (decarboxylating), EC 2.3.1.179, 2.3.1.41
   H+ + Butyryl-ACP + Malonyl-acyl-carrierprotein- → CO2 + 3-Oxohexanoyl-[acp] + ACP  (cytosol)
   Genes: NZ_AP017367_1_3902520_3903743 or NZ_AP017367_1_648663_650432 or NZ_AP017367_1_808403_807441

7. (3R)-3-Hydroxyhexanoyl-[acyl-carrier-protein]:NADP+ oxidoreductase, EC 1.1.1.100
   NADP + D-3-Hydroxyhexanoyl-[acp] ⇌ H+ + NADPH + 3-Oxohexanoyl-[acp]  (cytosol)
   Genes: NZ_AP017367_1_3282122_3281394 or NZ_AP017367_1_648663_650432

8. 3-hydroxyacyl-[acyl-carrier-protein] dehydratase (n-C4:0), EC 4.2.1.59, 4.2.1.58, 4.2.1.60, 4.2.1.61
   (R)-3-Hydroxyacyl-[acyl-carrier protein] ⇌ H2O + But-2-enoyl-[acyl-carrier protein]  (cytosol)
   Genes: NZ_AP017367_1_259765_259325

9. (3R)-3-Hydroxybutanoyl-[acyl-carrier-protein] hydro-lyase, EC 2.3.1.86
   D-3-Hydroxyhexanoyl-[acp] ⇌ H2O + (2E)-Hexenoyl-[acp]  (cytosol)
   Genes: NZ_AP017367_1_259765_259325 or NZ_AP017367_1_648663_650432

10. Hexanoyl-[acyl-carrier protein]:malonyl-CoA C-acyltransferase(decarboxylating, oxoacyl- and enoyl-reducing), EC 1.3.1.9
   H+ + NADH + (2E)-Hexenoyl-[acp] → NAD + Hexanoyl-ACP  (cytosol)
   Genes: NZ_AP017367_1_1185287_1186063 or NZ_AP017367_1_648663_650432

11. hexanoyl-[acyl-carrier protein]:malonyl-[acyl-carrier-protein] C-acyltransferase (decarboxylating), EC 2.3.1.179, 2.3.1.41
   H+ + Hexanoyl-ACP + Malonyl-acyl-carrierprotein- → CO2 + 3-oxooctanoyl-acp + ACP  (cytosol)
   Genes: NZ_AP017367_1_3902520_3903743 or NZ_AP017367_1_648663_650432 or NZ_AP017367_1_808403_807441

12. (3R)-3-Hydroxyoctanoyl-[acyl-carrier-protein]:NADP+ oxidoreductase, EC 1.1.1.100
   NADP + (R)-3-Hydroxyoctanoyl-[acyl-carrier protein] ⇌ H+ + NADPH + 3-oxooctanoyl-acp  (cytosol)
   Genes: NZ_AP017367_1_3282122_3281394 or NZ_AP017367_1_648663_650432

13. (3R)-3-Hydroxypalmitoyl-[acyl-carrier-protein] hydro-lyase, EC 2.3.1.86
   R-3-hydroxypalmitoyl-acyl-carrierprotein- ⇌ H2O + (2E)-Hexadecenoyl-[acp]  (cytosol)
   Genes: NZ_AP017367_1_259765_259325 or NZ_AP017367_1_648663_650432

14. Hexadecanoyl-[acyl-carrier protein]:malonyl-CoA C-acyltransferase(decarboxylating, oxoacyl- and enoyl-reducing), EC 1.3.1.9
   H+ + NADH + (2E)-Hexadecenoyl-[acp] → NAD + hexadecanoyl-acp  (cytosol)
   Genes: NZ_AP017367_1_1185287_1186063 or NZ_AP017367_1_648663_650432

15. trans hexadecenoyl-[acp] reductase, EC 1.3.1.9
   H+ + NADH + (2E)-Hexadecenoyl-[acp] → NAD + Palmitoyl-ACP  (cytosol)
   Genes: NZ_AP017367_1_1185287_1186063

16. 3-oxoacyl-[acyl-carrier-protein] synthase (n-C18:0), EC 2.3.1.179, 2.3.1.41
   H+ + Malonyl-acyl-carrierprotein- + Palmitoyl-ACP → CO2 + ACP + 3-Oxooctadecanoyl-[acyl-carrier protein]  (cytosol)
   Genes: NZ_AP017367_1_3902520_3903743

17. 3-oxoacyl-[acyl-carrier-protein] reductase (n-C18:0), EC 1.1.1.100
   H+ + NADPH + 3-Oxooctadecanoyl-[acyl-carrier protein] ⇌ NADP + R-3-Hydroxyoctadecanoyl-acyl-carrierprotein-  (cytosol)
   Genes: NZ_AP017367_1_3282122_3281394

18. 3-hydroxyacyl-[acyl-carrier-protein] dehydratase (n-C18:0), EC 4.2.1.59, 4.2.1.58, 4.2.1.60, 4.2.1.61
   R-3-Hydroxyoctadecanoyl-acyl-carrierprotein- → H2O + trans-octadec-2-enoyl-[acyl-carrier protein]  (cytosol)
   Genes: NZ_AP017367_1_259765_259325

19. (3R)-3-Hydroxybutanoyl-[acyl-carrier-protein] hydro-lyase, EC 2.3.1.86
   (R)-3-Hydroxyoctanoyl-[acyl-carrier protein] → H2O + (2E)-Octenoyl-[acp]  (cytosol)
   Genes: NZ_AP017367_1_259765_259325 or NZ_AP017367_1_648663_650432

20. Octanoyl-[acyl-carrier protein]:malonyl-CoA C-acyltransferase(decarboxylating, oxoacyl- and enoyl-reducing), EC 1.3.1.9
   H+ + NADH + (2E)-Octenoyl-[acp] → NAD + Octanoyl-ACP  (cytosol)
   Genes: NZ_AP017367_1_1185287_1186063 or NZ_AP017367_1_648663_650432

21. Octanoyl-[acyl-carrier protein]:malonyl-[acyl-carrier-protein] C-acyltransferase (decarboxylating), EC 2.3.1.179, 2.3.1.41
   H+ + Octanoyl-ACP + Malonyl-acyl-carrierprotein- → CO2 + 3-oxodecanoyl-acp + ACP  (cytosol)
   Genes: NZ_AP017367_1_3902520_3903743 or NZ_AP017367_1_648663_650432 or NZ_AP017367_1_808403_807441

22. (3R)-3-Hydroxydecanoyl-[acyl-carrier-protein]:NADP+ oxidoreductase, EC 1.1.1.100
   H+ + NADPH + 3-oxodecanoyl-acp → NADP + (R)-3-Hydroxydecanoyl-[acyl-carrier protein]  (cytosol)
   Genes: NZ_AP017367_1_3282122_3281394 or NZ_AP017367_1_648663_650432

23. (3R)-3-Hydroxybutanoyl-[acyl-carrier-protein] hydro-lyase, EC 2.3.1.86
   (R)-3-Hydroxydecanoyl-[acyl-carrier protein] ⇌ H2O + (2E)-Decenoyl-[acp]  (cytosol)
   Genes: NZ_AP017367_1_259765_259325 or NZ_AP017367_1_648663_650432

24. Decanoyl-[acyl-carrier protein]:malonyl-CoA C-acyltransferase(decarboxylating, oxoacyl- and enoyl-reducing), EC 1.3.1.9
   H+ + NADH + (2E)-Decenoyl-[acp] → NAD + Decanoyl-ACP  (cytosol)
   Genes: NZ_AP017367_1_1185287_1186063 or NZ_AP017367_1_648663_650432

25. Decanoyl-[acyl-carrier protein]:malonyl-[acyl-carrier-protein] C-acyltransferase (decarboxylating), EC 2.3.1.179, 2.3.1.41
   H+ + Decanoyl-ACP + Malonyl-acyl-carrierprotein- → CO2 + 3-oxododecanoyl-acp + ACP  (cytosol)
   Genes: NZ_AP017367_1_3902520_3903743 or NZ_AP017367_1_648663_650432 or NZ_AP017367_1_808403_807441

26. (3R)-3-Hydroxydodecanoyl-[acyl-carrier-protein]:NADP+ oxidoreductase, EC 1.1.1.100
   NADP + D-3-Hydroxydodecanoyl-[acp] ⇌ H+ + NADPH + 3-oxododecanoyl-acp  (cytosol)
   Genes: NZ_AP017367_1_3282122_3281394 or NZ_AP017367_1_648663_650432

27. (3R)-3-Hydroxypalmitoyl-[acyl-carrier-protein] hydro-lyase, EC 2.3.1.86
   HMA ⇌ H2O + (2E)-Tetradecenoyl-[acp]  (cytosol)
   Genes: NZ_AP017367_1_259765_259325 or NZ_AP017367_1_648663_650432

28. Tetradecanoyl-[acyl-carrier protein]:malonyl-CoA C-acyltransferase(decarboxylating, oxoacyl- and enoyl-reducing), EC 1.3.1.9
   H+ + NADH + (2E)-Tetradecenoyl-[acp] → NAD + Myristoyl-ACP  (cytosol)
   Genes: NZ_AP017367_1_1185287_1186063 or NZ_AP017367_1_648663_650432

29. Tetradecanoyl-[acyl-carrier protein]:malonyl-[acyl-carrier-protein] C-acyltransferase (decarboxylating), EC 2.3.1.179, 2.3.1.41
   H+ + Myristoyl-ACP + Malonyl-acyl-carrierprotein- → CO2 + 3-oxohexadecanoyl-acp + ACP  (cytosol)
   Genes: NZ_AP017367_1_3902520_3903743 or NZ_AP017367_1_648663_650432 or NZ_AP017367_1_808403_807441

30. (3R)-3-Hydroxypalmitoyl-[acyl-carrier-protein]:NADP+ oxidoreductase, EC 1.1.1.100
   NADP + R-3-hydroxypalmitoyl-acyl-carrierprotein- ⇌ H+ + NADPH + 3-oxohexadecanoyl-acp  (cytosol)
   Genes: NZ_AP017367_1_3282122_3281394 or NZ_AP017367_1_648663_650432

31. (3R)-3-Hydroxybutanoyl-[acyl-carrier protein]:NADP+ oxidoreductase, EC 1.1.1.100
   NADP + (R)-3-Hydroxybutanoyl-[acyl-carrier protein] ⇌ H+ + NADPH + Acetoacetyl-ACP  (cytosol)
   Genes: NZ_AP017367_1_3282122_3281394 or NZ_AP017367_1_648663_650432

32. acyl-[acyl-carrier-protein]:NAD+ oxidoreductase, EC 1.3.1.9
   H+ + NADH + trans-2,3-Dehydroacyl-[acyl-carrier protein] → NAD + Acyl-[acyl-carrier protein]  (cytosol)
   Genes: NZ_AP017367_1_1185287_1186063

33. (3R)-3-Hydroxypalmitoyl-[acyl-carrier protein] hydro-lyase, EC 4.2.1.59, 4.2.1.58, 4.2.1.60, 4.2.1.61
   R-3-hydroxypalmitoyl-acyl-carrierprotein- ⇌ H2O + 2-Hexadecenoyl-[acyl-carrier protein]  (cytosol)
   Genes: NZ_AP017367_1_259765_259325

34. rxn07579, EC 1.3.1.9
   H+ + NADH + (2E)-Octadecenoyl-[acp] → NAD + Stearoyl-[acyl-carrier protein]  (cytosol)
   Genes: NZ_AP017367_1_1185287_1186063

35. 3-oxoacyl-[acyl-carrier-protein] synthase (n-C12:1), EC 2.3.1.179, 2.3.1.41
   H+ + Malonyl-acyl-carrierprotein- + cis-dec-3-enoyl-[acyl-carrier protein] → CO2 + ACP + 3-oxo-cis-dodec-5-enoyl-[acyl-carrier protein]  (cytosol)
   Genes: NZ_AP017367_1_3902520_3903743

36. 3-oxoacyl-[acyl-carrier-protein] reductase (n-C12:1), EC 1.1.1.100
   H+ + NADPH + 3-oxo-cis-dodec-5-enoyl-[acyl-carrier protein] ⇌ NADP + (R)-3-hydroxy-cis-dodec-5-enoyl-[acyl-carrier protein]  (cytosol)
   Genes: NZ_AP017367_1_3282122_3281394

37. 3-hydroxyacyl-[acyl-carrier-protein] dehydratase (n-C12:1), EC 4.2.1.59, 4.2.1.58, 4.2.1.60, 4.2.1.61
   (R)-3-hydroxy-cis-dodec-5-enoyl-[acyl-carrier protein] → H2O + trans-3-cis-5-dodecenoyl-[acyl-carrier protein]  (cytosol)
   Genes: NZ_AP017367_1_259765_259325

38. enoyl-[acyl-carrier-protein] reductase (NADH) (n-C12:1), EC 1.3.1.9
   H+ + NADH + trans-3-cis-5-dodecenoyl-[acyl-carrier protein] ⇌ NAD + cis-dodec-5-enoyl-[acyl-carrier protein]  (cytosol)
   Genes: NZ_AP017367_1_1185287_1186063

39. 3-oxoacyl-[acyl-carrier-protein] synthase (n-C14:1), EC 2.3.1.179, 2.3.1.41
   H+ + Malonyl-acyl-carrierprotein- + cis-dodec-5-enoyl-[acyl-carrier protein] → CO2 + ACP + 3-oxo-cis-myristol-7-eoyl-[acyl-carrier protein]  (cytosol)
   Genes: NZ_AP017367_1_3902520_3903743

40. 3-oxoacyl-[acyl-carrier-protein] reductase (n-C14:1), EC 1.1.1.100
   H+ + NADPH + 3-oxo-cis-myristol-7-eoyl-[acyl-carrier protein] ⇌ NADP + (R)-3-hydroxy-cis-myristol-7-eoyl-[acyl-carrier protein]  (cytosol)
   Genes: NZ_AP017367_1_3282122_3281394

41. 3-hydroxyacyl-[acyl-carrier-protein] dehydratase (n-C14:1), EC 4.2.1.59, 4.2.1.58, 4.2.1.60, 4.2.1.61
   (R)-3-hydroxy-cis-myristol-7-eoyl-[acyl-carrier protein] → H2O + trans-3-cis-7-myristoleoyl-[acyl-carrier protein]  (cytosol)
   Genes: NZ_AP017367_1_259765_259325

42. enoyl-[acyl-carrier-protein] reductase (NADH) (n-C14:1), EC 1.3.1.9
   H+ + NADH + trans-3-cis-7-myristoleoyl-[acyl-carrier protein] ⇌ NAD + Tetradecenoyl-ACP  (cytosol)
   Genes: NZ_AP017367_1_1185287_1186063

43. 3-oxoacyl-[acyl-carrier-protein] synthase (n-C16:1), EC 2.3.1.179, 2.3.1.41
   H+ + Malonyl-acyl-carrierprotein- + Tetradecenoyl-ACP → CO2 + ACP + 3-oxo-cis-palm-9-eoyl-[acyl-carrier protein]  (cytosol)
   Genes: NZ_AP017367_1_3902520_3903743

44. 3-oxoacyl-[acyl-carrier-protein] reductase (n-C16:1), EC 1.1.1.100
   H+ + NADPH + 3-oxo-cis-palm-9-eoyl-[acyl-carrier protein] ⇌ NADP + (R)-3-hydroxy-cis-palm-9-eoyl-[acyl-carrier protein]  (cytosol)
   Genes: NZ_AP017367_1_3282122_3281394

45. 3-hydroxyacyl-[acyl-carrier-protein] dehydratase (n-C16:1), EC 4.2.1.59, 4.2.1.58, 4.2.1.60, 4.2.1.61
   (R)-3-hydroxy-cis-palm-9-eoyl-[acyl-carrier protein] → H2O + trans-3-cis-9-palmitoleoyl-[acyl-carrier protein]  (cytosol)
   Genes: NZ_AP017367_1_259765_259325

46. enoyl-[acyl-carrier-protein] reductase (NADH) (n-C16:1), EC 1.3.1.9
   H+ + NADH + trans-3-cis-9-palmitoleoyl-[acyl-carrier protein] ⇌ NAD + Hexadecenoyl-ACP  (cytosol)
   Genes: NZ_AP017367_1_1185287_1186063

47. 3-oxoacyl-[acyl-carrier-protein] synthase (n-C18:1), EC 2.3.1.179, 2.3.1.41
   H+ + Malonyl-acyl-carrierprotein- + Hexadecenoyl-ACP → CO2 + ACP + 3-oxo-cis-vacc-11-enoyl-[acyl-carrier protein]  (cytosol)
   Genes: NZ_AP017367_1_3902520_3903743

48. 3-oxoacyl-[acyl-carrier-protein] reductase (n-C18:1), EC 1.1.1.100
   H+ + NADPH + 3-oxo-cis-vacc-11-enoyl-[acyl-carrier protein] ⇌ NADP + (R)-3-hydroxy-cis-vacc-11-enoyl-[acyl-carrier protein]  (cytosol)
   Genes: NZ_AP017367_1_3282122_3281394

49. 3-hydroxyacyl-[acyl-carrier-protein] dehydratase (n-C18:1), EC 4.2.1.59, 4.2.1.58, 4.2.1.60, 4.2.1.61
   (R)-3-hydroxy-cis-vacc-11-enoyl-[acyl-carrier protein] → H2O + trans-3-cis-11-vacceoyl-[acyl-carrier protein]  (cytosol)
   Genes: NZ_AP017367_1_259765_259325

50. enoyl-[acyl-carrier-protein] reductase (NADH) (n-C18:1), EC 1.3.1.9
   H+ + NADH + trans-3-cis-11-vacceoyl-[acyl-carrier protein] ⇌ NAD + Octadecenoyl-ACP  (cytosol)
   Genes: NZ_AP017367_1_1185287_1186063

51. b-ketoacyl synthetase (Iso-C14:0), EC 2.3.1.179, 2.3.1.41
   12 H+ + 8 NADPH + 4 Malonyl-acyl-carrierprotein- + Iso-C6:0 ACP → 4 H2O + 4 CO2 + 8 NADP + 4 ACP + Iso-C14:0 ACP  (cytosol)
   Genes: NZ_AP017367_1_3902520_3903743

52. b-ketoacyl synthetase (Iso-C15:0), EC 2.3.1.179, 2.3.1.41
   12 H+ + 8 NADPH + 4 Malonyl-acyl-carrierprotein- + Iso-C7:0 ACP → 4 H2O + 4 CO2 + 8 NADP + 4 ACP + iso-C15:0 ACP  (cytosol)
   Genes: NZ_AP017367_1_3902520_3903743

53. b-ketoacyl synthetase (C15:0), EC 2.3.1.179, 2.3.1.41
   15 H+ + 10 NADPH + 5 Malonyl-acyl-carrierprotein- + Fatty Acid (n-C5:0 ACP) → 5 H2O + 5 CO2 + 10 NADP + 5 ACP + pentadecanoyl-ACP (n-C15:0ACP)  (cytosol)
   Genes: NZ_AP017367_1_3902520_3903743

54. b-ketoacyl synthetase (Iso-C16:0), EC 2.3.1.179, 2.3.1.41
   15 H+ + 10 NADPH + 5 Malonyl-acyl-carrierprotein- + Iso-C6:0 ACP → 5 H2O + 5 CO2 + 10 NADP + 5 ACP + Iso-C16:0 ACP  (cytosol)
   Genes: NZ_AP017367_1_3902520_3903743

55. b-ketoacyl synthetase (C17:0), EC 2.3.1.179, 2.3.1.41
   18 H+ + 12 NADPH + 6 Malonyl-acyl-carrierprotein- + Fatty Acid (n-C5:0 ACP) → 6 H2O + 6 CO2 + 12 NADP + 6 ACP + heptadecanoyl-ACP (n-C17:0ACP)  (cytosol)
   Genes: NZ_AP017367_1_3902520_3903743

56. MALONYL-ACPDECARBOX-RXN, EC 2.3.1.179, 2.3.1.41
   H+ + Malonyl-acyl-carrierprotein- → CO2 + Acetyl-ACP  (cytosol)
   Genes: NZ_AP017367_1_3902520_3903743

57. Acyl-[acyl-carrier-protein]:malonyl-[acyl-carrier-protein] C-acyltransferase (decarboxylating), EC 2.3.1.179, 2.3.1.41
   H+ + Malonyl-acyl-carrierprotein- + Acetyl-ACP → CO2 + Acetoacetyl-ACP + ACP  (cytosol)
   Genes: NZ_AP017367_1_3902520_3903743 or NZ_AP017367_1_648663_650432 or NZ_AP017367_1_808403_807441

Subsystem: gondoate biosynthesis (anaerobic)